De Novo Triacylglycerol Biosynthesis TG(19:0/19:0/i-22:0) (SMP0033404, PW034306)

Organism: Homo sapiens
Category: Metabolite Pathway / Metabolic

Description:
A triglyceride (TG, triacylglycerol, TAG, or triacylglyceride) is an ester derived from glycerol and three fatty acids. Triglycerides are the main constituents of body fat in humans and other animals, as well as vegetable fat. They are also present in the blood to enable the bidirectional transference of adipose fat and blood glucose from the liver, and are a major component of human skin oils. (Wikipedia) De novo biosynthesis of triglycerides is also known as the phosphatidic acid pathway, and it is mainly associated with the liver and adipose tissue. All membrane-localized enzymes are coloured dark green in the image. First, dihydroxyacetone phosphate (or glycerone phosphate) from glycolysis is used by the cytosolic enzyme glycerol-3-phosphate dehydrogenase [NAD(+)] to synthesize sn-glycerol 3-phosphate. Second, the mitochondrial outer membrane enzyme glycerol-3-phosphate acyltransferase esterifies an acyl-group to the sn-1 position of sn-glycerol 3-phosphate to form 1-acyl-sn-glycerol 3-phosphate (lysophosphatidic acid or LPA). The next three steps are localized to the endoplasmic reticulum membrane. The enzyme 1-acyl-sn-glycerol-3-phosphate acyltransferase converts LPA into phosphatidic acid (1,2-diacyl-sn-glycerol 3-phosphate) by esterifying an acyl-group to the sn-2 position of the glycerol backbone. Next, magnesium-dependent phosphatidate phosphatase catalyzes the conversion of phosphatidic acid into diacylglycerol. Last, the enzyme diacylglycerol O-acyltransferase synthesizes triacylglycerol from diacylglycerol and a fatty acyl-CoA.

Proteins:
Glycerol-3-phosphate acyltransferase 1, mitochondrial (GPAM, Q9HCL2); Glycerol-3-phosphate dehydrogenase [NAD(+)], cytoplasmic (GPD1, P21695); 1-acyl-sn-glycerol-3-phosphate acyltransferase alpha (AGPAT1, Q99943); Diacylglycerol O-acyltransferase 1 (DGAT1, O75907); Phosphatidate phosphatase LPIN1 (LPIN1, Q14693)

Metabolites:
Coenzyme A; DG(19:0/19:0/0:0); Dihydroxyacetone phosphate; Glycerol 3-phosphate; Hydrogen Ion; Isodocosanoyl-CoA; LPA(19:0/0:0); NAD; NADH; Nonadecanoyl-CoA; PA(19:0/19:0); Phosphate; TG(19:0/19:0/i-22:0); Water

Reactions and transport:
1. NADH + Dihydroxyacetone phosphate + Hydrogen Ion => NAD + Glycerol 3-phosphate; enzyme: Glycerol-3-phosphate dehydrogenase [NAD(+)], cytoplasmic (GPD1)
2. Nonadecanoyl-CoA + Glycerol 3-phosphate => Coenzyme A + LPA(19:0/0:0); enzyme: Glycerol-3-phosphate acyltransferase 1, mitochondrial (GPAM)
3. Nonadecanoyl-CoA + LPA(19:0/0:0) => Coenzyme A + PA(19:0/19:0); enzyme: 1-acyl-sn-glycerol-3-phosphate acyltransferase alpha (AGPAT1)
4. PA(19:0/19:0) + Water => DG(19:0/19:0/0:0) + Phosphate; enzyme: Phosphatidate phosphatase LPIN1 (LPIN1)
5. DG(19:0/19:0/0:0) + Isodocosanoyl-CoA => Coenzyme A + TG(19:0/19:0/i-22:0); enzyme: Diacylglycerol O-acyltransferase 1 (DGAT1)

Linked pathways:
Glycolysis via Dihydroxyacetone phosphate

References:
PMID 18238778, PMID 21873652, PMID 16214399, PMID 8944226, PMID 24549054, PMID 7772607, PMID 14702039, PMID 17974005